Organism: Caenorhabditis elegans
Category: Metabolite Pathway / Metabolic

Description:
A triglyceride (TG, triacylglycerol, TAG, or triacylglyceride) is an ester derived from glycerol and three fatty acids. Triglycerides are the main constituents of body fat in humans and other animals, as well as vegetable fat (Wikipedia). De novo biosynthesis of triglycerides is also known as the phosphatidic acid pathway. All membrane-localized enzymes are coloured dark green in the image. First, dihydroxyacetone phosphate (or glycerone phosphate) from glycolysis is used by the cytoplasmic enzyme glycerol-3-phosphate dehydrogenase [NAD(+)] to synthesize sn-glycerol 3-phosphate. Second, the mitochondrial outer membrane enzyme glycerol-3-phosphate acyltransferase esterifies an acyl-group to the sn-1 position of sn-glycerol 3-phosphate to form 1-acyl-sn-glycerol 3-phosphate (lysophosphatidic acid or LPA). The next three steps are localized to the endoplasmic reticulum membrane. The enzyme 1-acyl-sn-glycerol-3-phosphate acyltransferase converts LPA into phosphatidic acid (1,2-diacyl-sn-glycerol 3-phosphate) by esterifying an acyl-group to the sn-2 position of the glycerol backbone. Next, phosphatidate phosphatase catalyzes the conversion of phosphatidic acid into diacylglycerol. Last, the enzyme diacylglycerol O-acyltransferase synthesizes triacylglycerol from diacylglycerol and a fatty acyl-CoA.

Reactions:
1. NADH + Dihydroxyacetone phosphate + Hydrogen Ion => NAD + Glycerol 3-phosphate; catalysed by Glycerol-3-phosphate dehydrogenase [NAD(+)], cytoplasmic (gpdh-2)
2. Isopentadecanoyl-CoA + Glycerol 3-phosphate => Coenzyme A + LPA(i-15:0/0:0); catalysed by Probable glycerol-3-phosphate acyltransferase, mitochondrial (acl-6)
3. Transport: LPA(i-15:0/0:0) [Mitochondrial Outer Membrane] => LPA(i-15:0/0:0) [Endoplasmic Reticulum Membrane]
4. Linoleoyl-CoA + LPA(i-15:0/0:0) => Coenzyme A + PA(i-15:0/18:2(9Z,12Z)); catalysed by Putative 1-acyl-sn-glycerol-3-phosphate acyltransferase acl-1 (acl-1)
5. Water + PA(i-15:0/18:2(9Z,12Z)) => DG(i-15:0/18:2(9Z,12Z)/0:0) + Phosphate; catalysed by LiPIN (Mammalian lipodystrophy associated) homolog (lpin-1)
6. DG(i-15:0/18:2(9Z,12Z)/0:0) + Meadoyl-CoA => Coenzyme A + TG(i-15:0/18:2(9Z,12Z)/20:3(5Z,8Z,11Z)); catalysed by O-acyltransferase (mboa-2)

Linked pathways:
Glycolysis via Dihydroxyacetone phosphate

Proteins:
Probable glycerol-3-phosphate dehydrogenase 2 (gpdh-2, P34517); O-acyltransferase (mboa-2, Q9NCE1); LiPIN (Mammalian lipodystrophy associated) homolog (lpin-1, Q9XXT5); Putative 1-acyl-sn-glycerol-3-phosphate acyltransferase acl-1 (acl-1, Q93841); Probable glycerol-3-phosphate acyltransferase, mitochondrial (acl-6, Q22949)

Metabolites:
Coenzyme A; DG(i-15:0/18:2(9Z,12Z)/0:0); Dihydroxyacetone phosphate; Glycerol 3-phosphate; Hydrogen Ion; Isopentadecanoyl-CoA; LPA(i-15:0/0:0); Linoleoyl-CoA; Meadoyl-CoA; NAD; NADH; PA(i-15:0/18:2(9Z,12Z)); Phosphate; TG(i-15:0/18:2(9Z,12Z)/20:3(5Z,8Z,11Z)); Water

References:
PMID 8944226, PMID 28978773, PMID 26121959, PMID 7906398, PMID 9851916, PMID 11171173

Pathway: De Novo Triacylglycerol Biosynthesis TG(i-15:0/18:2(9Z,12Z)/20:3(5Z,8Z,11Z)) (SMP0085683, PW086702)